Transport in Solibacillus silvestris
Subsystem of KBase model GCF_001586195.1, a genome-scale metabolic model of Solibacillus silvestris. It holds 82 reactions and 116 genes.
The model file names no subsystems; reactions are grouped by the subsystem or pathway that their identifiers have in BiGG, VMH, KEGG or MetaCyc, so a group may be only a fragment of its pathway.

1. ADNt2r
   H+ [extracellular space] + Adenosine [extracellular space] <-> H+ [cytosol] + Adenosine [cytosol]
   Genes: SOLI23_RS11255

2. Transport of dicarboxylates, extracellular, EC 2.A.56.-.-
   H+ [extracellular space] + Fumarate [extracellular space] <-> H+ [cytosol] + Fumarate [cytosol]
   Genes: SOLI23_RS11400 and SOLI23_RS08075 and SOLI23_RS03425

3. Transport of succinate, extracellular, EC 2.A.56.-.-
   Succinate [extracellular space] + H+ [extracellular space] <-> Succinate [cytosol] + H+ [cytosol]
   Genes: SOLI23_RS11400 and SOLI23_RS08075 and SOLI23_RS03425

4. L-methionine R-oxide transport via ABC system
   H2O [cytosol] + ATP [cytosol] + L-methionine R-oxide [extracellular space] -> ADP [cytosol] + Phosphate [cytosol] + H+ [cytosol] + L-methionine R-oxide [cytosol]
   Genes: SOLI23_RS13285 and SOLI23_RS10065 and SOLI23_RS13280 and SOLI23_RS10070

5. Lead (Pb+2) ABC transporter
   H2O [cytosol] + ATP [cytosol] + Pb [cytosol] -> ADP [cytosol] + Phosphate [cytosol] + H+ [cytosol] + Pb [extracellular space]
   Genes: SOLI23_RS06495 and SOLI23_RS02250 and SOLI23_RS09350 and SOLI23_RS15625

6. glycine transport in/out via proton symport, EC 2.A.3.1.-
   Glycine [extracellular space] + H+ [extracellular space] <-> Glycine [cytosol] + H+ [cytosol]
   Genes: SOLI23_RS06590

7. arsenobetaine transport in via proton symport
   H+ [extracellular space] + ARSENOBETAINE [extracellular space] <-> H+ [cytosol] + ARSENOBETAINE [cytosol]
   Genes: SOLI23_RS13675 and SOLI23_RS05880

8. oligopeptide-transporting ATPase, EC 3.6.3.23, 3.A.1.5.-
   H2O [cytosol] + ATP [cytosol] + L-alanylglycine [extracellular space] -> ADP [cytosol] + Phosphate [cytosol] + H+ [cytosol] + L-alanylglycine [cytosol]
   Genes: (SOLI23_RS15525 and SOLI23_RS10900 and SOLI23_RS15825 and SOLI23_RS16135 and SOLI23_RS09625 and SOLI23_RS14140 and SOLI23_RS03245) or (SOLI23_RS10910 and SOLI23_RS03255 and SOLI23_RS16125 and SOLI23_RS15815) or (SOLI23_RS10905 and SOLI23_RS15820 and SOLI23_RS14145 and SOLI23_RS03240 and SOLI23_RS15530 and SOLI23_RS16130) or (SOLI23_RS08435 and SOLI23_RS15520) or (SOLI23_RS09610 and SOLI23_RS14160 and SOLI23_RS15805 and SOLI23_RS10920 and SOLI23_RS16115 and SOLI23_RS03260 and SOLI23_RS01920)

9. deoxyuridine transport in via proton symport
   H+ [extracellular space] + Deoxyuridine [extracellular space] <-> H+ [cytosol] + Deoxyuridine [cytosol]
   Genes: SOLI23_RS11255

10. Dipeptide transport via ABC system (ala-thr), EC 3.A.1.5.-
   H2O [cytosol] + ATP [cytosol] + ala-L-Thr-L [extracellular space] -> ADP [cytosol] + Phosphate [cytosol] + H+ [cytosol] + ala-L-Thr-L [cytosol]
   Genes: (SOLI23_RS10900 and SOLI23_RS15525 and SOLI23_RS15825 and SOLI23_RS16135 and SOLI23_RS09625 and SOLI23_RS14140 and SOLI23_RS03245) or (SOLI23_RS16125 and SOLI23_RS03255 and SOLI23_RS15815 and SOLI23_RS10910) or (SOLI23_RS10905 and SOLI23_RS15820 and SOLI23_RS14145 and SOLI23_RS03240 and SOLI23_RS15530 and SOLI23_RS16130) or (SOLI23_RS08435 and SOLI23_RS15520) or (SOLI23_RS09610 and SOLI23_RS14160 and SOLI23_RS15805 and SOLI23_RS10920 and SOLI23_RS16115 and SOLI23_RS03260 and SOLI23_RS01920)

11. phosphate ABC transporter permease protein
   PPi [cytosol] + H+ [cytosol] -> PPi [extracellular space] + H+ [extracellular space]
   Genes: SOLI23_RS16985 and SOLI23_RS05355

12. Dipeptide transport via ABC system (ala-glu), EC 3.A.1.5.-
   H2O [cytosol] + ATP [cytosol] + ala-L-glu-L [extracellular space] -> ADP [cytosol] + Phosphate [cytosol] + H+ [cytosol] + ala-L-glu-L [cytosol]
   Genes: (SOLI23_RS15525 and SOLI23_RS10900 and SOLI23_RS15825 and SOLI23_RS16135 and SOLI23_RS09625 and SOLI23_RS14140 and SOLI23_RS03245) or (SOLI23_RS10910 and SOLI23_RS03255 and SOLI23_RS16125 and SOLI23_RS15815) or (SOLI23_RS10905 and SOLI23_RS15820 and SOLI23_RS14145 and SOLI23_RS03240 and SOLI23_RS15530 and SOLI23_RS16130) or (SOLI23_RS08435 and SOLI23_RS15520) or (SOLI23_RS09610 and SOLI23_RS14160 and SOLI23_RS15805 and SOLI23_RS10920 and SOLI23_RS16115 and SOLI23_RS03260 and SOLI23_RS01920)

13. INSt2r
   H+ [extracellular space] + Inosine [extracellular space] <-> H+ [cytosol] + Inosine [cytosol]
   Genes: SOLI23_RS11255

14. Transport of cytidine, extracellular
   H+ [extracellular space] + Cytidine [extracellular space] <-> H+ [cytosol] + Cytidine [cytosol]
   Genes: SOLI23_RS11255

15. menauinol oxidase (7:2 protons)
   0.5 O2 [cytosol] + 4 H+ [cytosol] + mql7 [cytosol] -> H2O [cytosol] + 4 H+ [extracellular space] + Menaquinone 7 [cytosol]
   Genes: SOLI23_RS12180 and SOLI23_RS14490 and SOLI23_RS12170 and SOLI23_RS14500 and SOLI23_RS14485 and SOLI23_RS12165 and SOLI23_RS14495 and SOLI23_RS12175

16. cytochrome-c reductase (menaquinol 7: 3 protons), EC 1.10.2.2
   H+ [cytosol] + 2 Cytochrome c3+ [cytosol] + mql7 [cytosol] <-> 3 H+ [extracellular space] + 2 Cytochrome c2+ [cytosol] + Menaquinone 7 [cytosol]
   Genes: SOLI23_RS05075 and SOLI23_RS05070 and SOLI23_RS05080

17. cytochrome-c oxidase (H+/e- = 2), EC 1.9.3.1
   0.5 O2 [cytosol] + 6 H+ [cytosol] + 2 Cytochrome c2+ [cytosol] <-> H2O [cytosol] + 4 H+ [extracellular space] + 2 Cytochrome c3+ [cytosol]
   Genes: SOLI23_RS02910 and SOLI23_RS02920 and SOLI23_RS02925 and SOLI23_RS02915

18. Transport of thymidine, extracellular
   H+ [extracellular space] + Thymidine [extracellular space] <-> H+ [cytosol] + Thymidine [cytosol]
   Genes: SOLI23_RS11255

19. Branched chain amino acid:H+ symporter (Leucine)
   H+ [extracellular space] + L-Leucine [extracellular space] <-> H+ [cytosol] + L-Leucine [cytosol]
   Genes: SOLI23_RS02005 and SOLI23_RS04740

20. oligopeptide-transporting ATPase, EC 3.6.3.23, 3.A.1.5.-
   H2O [cytosol] + ATP [cytosol] + Cys-Gly [extracellular space] -> ADP [cytosol] + Phosphate [cytosol] + H+ [cytosol] + Cys-Gly [cytosol]
   Genes: (SOLI23_RS15525 and SOLI23_RS10900 and SOLI23_RS15825 and SOLI23_RS16135 and SOLI23_RS09625 and SOLI23_RS14140 and SOLI23_RS03245) or (SOLI23_RS16125 and SOLI23_RS03255 and SOLI23_RS15815 and SOLI23_RS10910) or (SOLI23_RS10905 and SOLI23_RS15820 and SOLI23_RS14145 and SOLI23_RS03240 and SOLI23_RS15530 and SOLI23_RS16130) or (SOLI23_RS08435 and SOLI23_RS15520) or (SOLI23_RS14160 and SOLI23_RS09610 and SOLI23_RS15805 and SOLI23_RS10920 and SOLI23_RS16115 and SOLI23_RS03260 and SOLI23_RS01920)

21. transport of (r)-3-hydroxybutanoate [extraorganism-cytosol](passive)
   (R)-3-Hydroxybutanoate [extracellular space] <-> (R)-3-Hydroxybutanoate [cytosol]
   Genes: SOLI23_RS14330 and SOLI23_RS06390 and SOLI23_RS14340

22. Ammonia transport via diffusion
   NH3 [extracellular space] <-> NH3 [cytosol]
   Genes: SOLI23_RS16495

23. hexanesulfonate transport via ABC system
   H2O [cytosol] + ATP [cytosol] + hexanesulfonate [extracellular space] -> ADP [cytosol] + Phosphate [cytosol] + H+ [cytosol] + hexanesulfonate [cytosol]
   Genes: SOLI23_RS11910 and SOLI23_RS12330 and SOLI23_RS12335 and SOLI23_RS06035 and SOLI23_RS11620 and SOLI23_RS06040 and SOLI23_RS06045 and SOLI23_RS12325 and SOLI23_RS06050

24. transport of malonate [extraorganism-cytosol](secondary symport)
   Malonate [extracellular space] + Na+ [extracellular space] <-> Malonate [cytosol] + Na+ [cytosol]
   Genes: SOLI23_RS00285 and SOLI23_RS00290

25. oligopeptide-transporting ATPase, EC 3.6.3.23, 3.A.1.5.-
   H2O [cytosol] + ATP [cytosol] + Gly-Met [extracellular space] -> ADP [cytosol] + Phosphate [cytosol] + H+ [cytosol] + Gly-Met [cytosol]
   Genes: (SOLI23_RS15525 and SOLI23_RS10900 and SOLI23_RS15825 and SOLI23_RS16135 and SOLI23_RS09625 and SOLI23_RS14140 and SOLI23_RS03245) or (SOLI23_RS15815 and SOLI23_RS03255 and SOLI23_RS16125 and SOLI23_RS10910) or (SOLI23_RS10905 and SOLI23_RS15820 and SOLI23_RS14145 and SOLI23_RS03240 and SOLI23_RS15530 and SOLI23_RS16130) or (SOLI23_RS08435 and SOLI23_RS15520) or (SOLI23_RS14160 and SOLI23_RS09610 and SOLI23_RS15805 and SOLI23_RS10920 and SOLI23_RS16115 and SOLI23_RS03260 and SOLI23_RS01920)

26. cytochrome oxidase bo3 (ubiquinol-8: 2.5 protons)
   0.5 O2 [cytosol] + 2.5 H+ [cytosol] + Ubiquinol-8 [cytosol] -> H2O [cytosol] + 2.5 H+ [extracellular space] + Ubiquinone-8 [cytosol]
   Genes: SOLI23_RS12005

27. Transport of deoxyadenosine, extracellular
   H+ [extracellular space] + Deoxyadenosine [extracellular space] <-> H+ [cytosol] + Deoxyadenosine [cytosol]
   Genes: SOLI23_RS11255

28. Choline ABC transport
   H2O [cytosol] + ATP [cytosol] + Choline sulfate [extracellular space] -> ADP [cytosol] + Phosphate [cytosol] + H+ [cytosol] + Choline sulfate [cytosol]
   Genes: SOLI23_RS06055 and SOLI23_RS06065 and SOLI23_RS06070 and SOLI23_RS06060

29. oligopeptide-transporting ATPase, EC 3.6.3.23, 3.A.1.5.-
   H2O [cytosol] + ATP [cytosol] + ala-L-asp-L [extracellular space] -> ADP [cytosol] + Phosphate [cytosol] + H+ [cytosol] + ala-L-asp-L [cytosol]
   Genes: (SOLI23_RS10900 and SOLI23_RS15525 and SOLI23_RS15825 and SOLI23_RS16135 and SOLI23_RS09625 and SOLI23_RS14140 and SOLI23_RS03245) or (SOLI23_RS10910 and SOLI23_RS03255 and SOLI23_RS16125 and SOLI23_RS15815) or (SOLI23_RS10905 and SOLI23_RS15820 and SOLI23_RS14145 and SOLI23_RS03240 and SOLI23_RS15530 and SOLI23_RS16130) or (SOLI23_RS08435 and SOLI23_RS15520) or (SOLI23_RS14160 and SOLI23_RS09610 and SOLI23_RS15805 and SOLI23_RS10920 and SOLI23_RS16115 and SOLI23_RS03260 and SOLI23_RS01920)

30. Transport of deoxycytidine, extracellular
   H+ [extracellular space] + Deoxycytidine [extracellular space] <-> H+ [cytosol] + Deoxycytidine [cytosol]
   Genes: SOLI23_RS11255

31. Branched chain amino acid:H+ symporter (Isoleucine)
   H+ [extracellular space] + L-Isoleucine [extracellular space] <-> H+ [cytosol] + L-Isoleucine [cytosol]
   Genes: SOLI23_RS02005 and SOLI23_RS04740

32. Gly-Phe ABC transporters, EC 3.A.1.5.-
   H2O [cytosol] + ATP [cytosol] + Gly-Phe [extracellular space] -> ADP [cytosol] + Phosphate [cytosol] + H+ [cytosol] + Gly-Phe [cytosol]
   Genes: (SOLI23_RS10900 and SOLI23_RS15525 and SOLI23_RS15825 and SOLI23_RS16135 and SOLI23_RS09625 and SOLI23_RS14140 and SOLI23_RS03245) or (SOLI23_RS15815 and SOLI23_RS03255 and SOLI23_RS16125 and SOLI23_RS10910) or (SOLI23_RS10905 and SOLI23_RS15820 and SOLI23_RS14145 and SOLI23_RS03240 and SOLI23_RS15530 and SOLI23_RS16130) or (SOLI23_RS15520 and SOLI23_RS08435) or (SOLI23_RS09610 and SOLI23_RS14160 and SOLI23_RS15805 and SOLI23_RS10920 and SOLI23_RS16115 and SOLI23_RS03260 and SOLI23_RS01920)

33. D-serine transport via proton symport, EC 2.A.3.1.-
   H+ [extracellular space] + D-Serine [extracellular space] <-> H+ [cytosol] + D-Serine [cytosol]
   Genes: SOLI23_RS06590

34. SERt2, EC 2.A.42.-.-
   L-Serine [extracellular space] + H+ [extracellular space] <-> L-Serine [cytosol] + H+ [cytosol]
   Genes: SOLI23_RS06590

35. ferrichrome transport via ABC system
   H2O [cytosol] + ATP [cytosol] + Ferrichrome [extracellular space] -> ADP [cytosol] + Phosphate [cytosol] + H+ [cytosol] + Ferrichrome [cytosol]
   Genes: SOLI23_RS16945 and SOLI23_RS16935 and SOLI23_RS16950

36. Butyro-betaine ABC transport
   H2O [cytosol] + ATP [cytosol] + Butyro-betaine [extracellular space] -> ADP [cytosol] + Phosphate [cytosol] + H+ [cytosol] + Butyro-betaine [cytosol]
   Genes: SOLI23_RS12125 and SOLI23_RS01015 and SOLI23_RS12115 and SOLI23_RS12120

37. Gly-Cys ABC transporters, EC 3.A.1.5.-
   H2O [cytosol] + ATP [cytosol] + Gly-Cys [extracellular space] -> ADP [cytosol] + Phosphate [cytosol] + H+ [cytosol] + Gly-Cys [cytosol]
   Genes: (SOLI23_RS15525 and SOLI23_RS10900 and SOLI23_RS15825 and SOLI23_RS16135 and SOLI23_RS09625 and SOLI23_RS14140 and SOLI23_RS03245) or (SOLI23_RS15815 and SOLI23_RS03255 and SOLI23_RS16125 and SOLI23_RS10910) or (SOLI23_RS10905 and SOLI23_RS15820 and SOLI23_RS14145 and SOLI23_RS03240 and SOLI23_RS15530 and SOLI23_RS16130) or (SOLI23_RS08435 and SOLI23_RS15520) or (SOLI23_RS09610 and SOLI23_RS14160 and SOLI23_RS15805 and SOLI23_RS10920 and SOLI23_RS16115 and SOLI23_RS03260 and SOLI23_RS01920)

38. deoxyguanosine transport in via proton symport
   H+ [extracellular space] + Deoxyguanosine [extracellular space] <-> H+ [cytosol] + Deoxyguanosine [cytosol]
   Genes: SOLI23_RS11255

39. Xanthine ion-coupled transport, EC 2.A.40.-.-
   H+ [extracellular space] + XAN [extracellular space] <-> H+ [cytosol] + XAN [cytosol]
   Genes: SOLI23_RS00075

40. oligopeptide-transporting ATPase, EC 3.6.3.23, 3.A.1.5.-
   H2O [cytosol] + ATP [cytosol] + Gly-Gln [extracellular space] -> ADP [cytosol] + Phosphate [cytosol] + H+ [cytosol] + Gly-Gln [cytosol]
   Genes: (SOLI23_RS10900 and SOLI23_RS15525 and SOLI23_RS15825 and SOLI23_RS16135 and SOLI23_RS09625 and SOLI23_RS14140 and SOLI23_RS03245) or (SOLI23_RS10910 and SOLI23_RS03255 and SOLI23_RS16125 and SOLI23_RS15815) or (SOLI23_RS10905 and SOLI23_RS15820 and SOLI23_RS14145 and SOLI23_RS03240 and SOLI23_RS15530 and SOLI23_RS16130) or (SOLI23_RS08435 and SOLI23_RS15520) or (SOLI23_RS09610 and SOLI23_RS14160 and SOLI23_RS15805 and SOLI23_RS10920 and SOLI23_RS16115 and SOLI23_RS03260 and SOLI23_RS01920)

41. riboflavin transport in via proton symport
   H+ [extracellular space] + Riboflavin [extracellular space] <-> H+ [cytosol] + Riboflavin [cytosol]
   Genes: SOLI23_RS04735

42. deoxyinosine transport in via proton symport
   H+ [extracellular space] + Deoxyinosine [extracellular space] <-> H+ [cytosol] + Deoxyinosine [cytosol]
   Genes: SOLI23_RS11255

43. iron (III) dicitrate transport via ABC system
   H2O [cytosol] + ATP [cytosol] + 2 Citrate [extracellular space] + fe3 [extracellular space] -> ADP [cytosol] + Phosphate [cytosol] + H+ [cytosol] + 2 Citrate [cytosol] + fe3 [cytosol]
   Genes: SOLI23_RS14765

44. ATP phosphohydrolase (vitamin B12-importing), EC 3.6.3.33
   H2O [cytosol] + ATP [cytosol] + Vitamin B12r [extracellular space] -> ADP [cytosol] + Phosphate [cytosol] + H+ [cytosol] + Vitamin B12r [cytosol]
   Genes: SOLI23_RS01380 and SOLI23_RS01375 and SOLI23_RS14770 and SOLI23_RS06305 and SOLI23_RS06300 and SOLI23_RS04455 and SOLI23_RS01370 and SOLI23_RS06295

45. D-alanine transport via proton symport, EC 2.A.3.1.-
   H+ [extracellular space] + D-Alanine [extracellular space] <-> H+ [cytosol] + D-Alanine [cytosol]
   Genes: SOLI23_RS06590 or SOLI23_RS06590

46. Mg2+-importing ATPase, EC 3.6.3.2, 7.2.2.m
   H2O [cytosol] + ATP [cytosol] + Mg [extracellular space] -> ADP [cytosol] + Phosphate [cytosol] + H+ [cytosol] + Mg [cytosol]

47. monosaccharide-transporting ATPase, EC 3.6.3.17
   H2O [cytosol] + ATP [cytosol] + Thyminose [extracellular space] -> ADP [cytosol] + Phosphate [cytosol] + H+ [cytosol] + Thyminose [cytosol]
   Genes: SOLI23_RS18185 and SOLI23_RS18190 and SOLI23_RS18195 and SOLI23_RS18200

48. Arsenate transporter
   Arsenate [cytosol] -> Arsenate [extracellular space]
   Genes: SOLI23_RS07950

49. Inorganic phosphate transporter, EC 2.A.20.-.-
   Phosphate [cytosol] + H+ [cytosol] -> Phosphate [extracellular space] + H+ [extracellular space]
   Genes: SOLI23_RS16985 and SOLI23_RS05355

50. Alanine-Sodium symporter
   L-Alanine [extracellular space] + Na+ [extracellular space] <-> L-Alanine [cytosol] + Na+ [cytosol]
   Genes: SOLI23_RS12720

51. ZN2t4
   Zn2+ [cytosol] + H+ [extracellular space] + K+ [extracellular space] <-> Zn2+ [extracellular space] + H+ [cytosol] + K+ [cytosol]
   Genes: SOLI23_RS07665

52. Gly-Try ABC transporters, EC 3.A.1.5.-
   H2O [cytosol] + ATP [cytosol] + Gly-Tyr [extracellular space] -> ADP [cytosol] + Phosphate [cytosol] + H+ [cytosol] + Gly-Tyr [cytosol]
   Genes: (SOLI23_RS15525 and SOLI23_RS10900 and SOLI23_RS15825 and SOLI23_RS16135 and SOLI23_RS09625 and SOLI23_RS14140 and SOLI23_RS03245) or (SOLI23_RS16125 and SOLI23_RS03255 and SOLI23_RS15815 and SOLI23_RS10910) or (SOLI23_RS10905 and SOLI23_RS15820 and SOLI23_RS14145 and SOLI23_RS03240 and SOLI23_RS15530 and SOLI23_RS16130) or (SOLI23_RS15520 and SOLI23_RS08435) or (SOLI23_RS09610 and SOLI23_RS14160 and SOLI23_RS15805 and SOLI23_RS10920 and SOLI23_RS16115 and SOLI23_RS03260 and SOLI23_RS01920)

53. Proton sodium antiport
   H+ [cytosol] + Na+ [extracellular space] <-> H+ [extracellular space] + Na+ [cytosol]
   Genes: SOLI23_RS19090 or (SOLI23_RS05380 and SOLI23_RS05155) or (SOLI23_RS05380 and SOLI23_RS05155)

54. Glycine betaine transport via proton symport, reversible, EC 2.A.1.6.-
   H+ [extracellular space] + BET [extracellular space] <-> H+ [cytosol] + BET [cytosol]
   Genes: SOLI23_RS13675 and SOLI23_RS05880

55. arsenobetaine transport in via ABC system
   H2O [cytosol] + ATP [cytosol] + ARSENOBETAINE [extracellular space] -> ADP [cytosol] + Phosphate [cytosol] + H+ [cytosol] + ARSENOBETAINE [cytosol]
   Genes: SOLI23_RS12125 and SOLI23_RS12115 and SOLI23_RS01015 and SOLI23_RS12120

56. L-methionine S-oxide transport via ABC system
   H2O [cytosol] + ATP [cytosol] + L-Methionine S-oxide [extracellular space] -> ADP [cytosol] + Phosphate [cytosol] + H+ [cytosol] + L-Methionine S-oxide [cytosol]
   Genes: SOLI23_RS13285 and SOLI23_RS10065 and SOLI23_RS13280 and SOLI23_RS10070

57. oligopeptide-transporting ATPase, EC 3.6.3.23, 3.A.1.5.-
   H2O [cytosol] + ATP [cytosol] + Ala-Leu [extracellular space] -> ADP [cytosol] + Phosphate [cytosol] + H+ [cytosol] + Ala-Leu [cytosol]
   Genes: (SOLI23_RS15525 and SOLI23_RS10900 and SOLI23_RS15825 and SOLI23_RS16135 and SOLI23_RS09625 and SOLI23_RS14140 and SOLI23_RS03245) or (SOLI23_RS16125 and SOLI23_RS03255 and SOLI23_RS15815 and SOLI23_RS10910) or (SOLI23_RS10905 and SOLI23_RS15820 and SOLI23_RS14145 and SOLI23_RS03240 and SOLI23_RS15530 and SOLI23_RS16130) or (SOLI23_RS08435 and SOLI23_RS15520) or (SOLI23_RS09610 and SOLI23_RS14160 and SOLI23_RS15805 and SOLI23_RS10920 and SOLI23_RS16115 and SOLI23_RS03260 and SOLI23_RS01920)

58. cadminum transport out via antiport
   H+ [extracellular space] + K+ [extracellular space] + Cd2+ [cytosol] <-> H+ [cytosol] + K+ [cytosol] + Cd2+ [extracellular space]
   Genes: SOLI23_RS07665

59. cysteate transport via ABC system
   H2O [cytosol] + ATP [cytosol] + L-Cysteate [extracellular space] -> ADP [cytosol] + Phosphate [cytosol] + H+ [cytosol] + L-Cysteate [cytosol]
   Genes: SOLI23_RS11910 and SOLI23_RS12330 and SOLI23_RS12335 and SOLI23_RS06035 and SOLI23_RS11620 and SOLI23_RS06040 and SOLI23_RS06045 and SOLI23_RS12325 and SOLI23_RS06050

60. oligopeptide-transporting ATPase, EC 3.6.3.23
   H2O [cytosol] + ATP [cytosol] + gly-asp-L [extracellular space] -> ADP [cytosol] + Phosphate [cytosol] + H+ [cytosol] + gly-asp-L [cytosol]
   Genes: (SOLI23_RS10900 and SOLI23_RS15525 and SOLI23_RS15825 and SOLI23_RS16135 and SOLI23_RS09625 and SOLI23_RS14140 and SOLI23_RS03245) or (SOLI23_RS16125 and SOLI23_RS03255 and SOLI23_RS15815 and SOLI23_RS10910) or (SOLI23_RS10905 and SOLI23_RS15820 and SOLI23_RS14145 and SOLI23_RS03240 and SOLI23_RS15530 and SOLI23_RS16130) or (SOLI23_RS08435 and SOLI23_RS15520) or (SOLI23_RS09610 and SOLI23_RS14160 and SOLI23_RS15805 and SOLI23_RS10920 and SOLI23_RS16115 and SOLI23_RS03260 and SOLI23_RS01920)

61. nitrate transport in via proton symport
   H+ [extracellular space] + Nitrate [extracellular space] <-> H+ [cytosol] + Nitrate [cytosol]
   Genes: SOLI23_RS14080

62. MOPS transport via ABC system
   H2O [cytosol] + ATP [cytosol] + MOPS [extracellular space] -> ADP [cytosol] + Phosphate [cytosol] + H+ [cytosol] + MOPS [cytosol]
   Genes: SOLI23_RS11910 and SOLI23_RS12330 and SOLI23_RS12335 and SOLI23_RS06035 and SOLI23_RS11620 and SOLI23_RS06040 and SOLI23_RS06045 and SOLI23_RS12325 and SOLI23_RS06050

63. Hypoxanthine ion-coupled transport
   H+ [extracellular space] + HYXN [extracellular space] <-> H+ [cytosol] + HYXN [cytosol]
   Genes: SOLI23_RS10355 and SOLI23_RS16435 and SOLI23_RS09495

64. Dipeptide transport via ABC system (gly-pro-L), EC 3.A.1.5.-
   H2O [cytosol] + ATP [cytosol] + gly-pro-L [extracellular space] -> ADP [cytosol] + Phosphate [cytosol] + H+ [cytosol] + gly-pro-L [cytosol]
   Genes: (SOLI23_RS10900 and SOLI23_RS15525 and SOLI23_RS15825 and SOLI23_RS16135 and SOLI23_RS09625 and SOLI23_RS14140 and SOLI23_RS03245) or (SOLI23_RS10910 and SOLI23_RS03255 and SOLI23_RS16125 and SOLI23_RS15815) or (SOLI23_RS10905 and SOLI23_RS15820 and SOLI23_RS14145 and SOLI23_RS03240 and SOLI23_RS15530 and SOLI23_RS16130) or (SOLI23_RS08435 and SOLI23_RS15520) or (SOLI23_RS09610 and SOLI23_RS14160 and SOLI23_RS15805 and SOLI23_RS10920 and SOLI23_RS16115 and SOLI23_RS03260 and SOLI23_RS01920)

65. sulfate transport in via proton symport, EC 2.A.53.-.-
   Sulfate [extracellular space] + H+ [extracellular space] <-> Sulfate [cytosol] + H+ [cytosol]
   Genes: SOLI23_RS07525 and SOLI23_RS04640

66. D-ribose transport out via ABC system, EC 3.A.1.2.-
   H2O [cytosol] + ATP [cytosol] + D-Ribose [cytosol] -> ADP [cytosol] + Phosphate [cytosol] + H+ [cytosol] + D-Ribose [extracellular space]
   Genes: SOLI23_RS18185 and SOLI23_RS18190 and SOLI23_RS18195 and SOLI23_RS18200

67. Gly-Leu ABC transporters, EC 3.A.1.5.-
   H2O [cytosol] + ATP [cytosol] + Gly-Leu [extracellular space] -> ADP [cytosol] + Phosphate [cytosol] + H+ [cytosol] + Gly-Leu [cytosol]
   Genes: (SOLI23_RS15525 and SOLI23_RS10900 and SOLI23_RS15825 and SOLI23_RS16135 and SOLI23_RS09625 and SOLI23_RS14140 and SOLI23_RS03245) or (SOLI23_RS16125 and SOLI23_RS03255 and SOLI23_RS15815 and SOLI23_RS10910) or (SOLI23_RS10905 and SOLI23_RS15820 and SOLI23_RS14145 and SOLI23_RS03240 and SOLI23_RS15530 and SOLI23_RS16130) or (SOLI23_RS15520 and SOLI23_RS08435) or (SOLI23_RS09610 and SOLI23_RS14160 and SOLI23_RS15805 and SOLI23_RS10920 and SOLI23_RS16115 and SOLI23_RS03260 and SOLI23_RS01920)

68. Biotin ABC transporter
   H2O [cytosol] + ATP [cytosol] + BIOT [extracellular space] -> ADP [cytosol] + Phosphate [cytosol] + H+ [cytosol] + BIOT [cytosol]
   Genes: SOLI23_RS11590

69. O2 transport via diffusion
   O2 [extracellular space] <-> O2 [cytosol]

70. Vitamin ABC transport
   H2O [cytosol] + ATP [cytosol] + Vitamin B12 [extracellular space] -> ADP [cytosol] + Phosphate [cytosol] + H+ [cytosol] + Vitamin B12 [cytosol]
   Genes: SOLI23_RS01380 and SOLI23_RS01375 and SOLI23_RS14770 and SOLI23_RS06305 and SOLI23_RS06300 and SOLI23_RS04455 and SOLI23_RS01370 and SOLI23_RS06295

71. Dipeptide transport via ABC system (gly-glu)
   H2O [cytosol] + ATP [cytosol] + gly-glu-L [extracellular space] -> ADP [cytosol] + Phosphate [cytosol] + H+ [cytosol] + gly-glu-L [cytosol]
   Genes: (SOLI23_RS15525 and SOLI23_RS10900 and SOLI23_RS15825 and SOLI23_RS16135 and SOLI23_RS09625 and SOLI23_RS14140 and SOLI23_RS03245) or (SOLI23_RS16125 and SOLI23_RS03255 and SOLI23_RS15815 and SOLI23_RS10910) or (SOLI23_RS10905 and SOLI23_RS15820 and SOLI23_RS14145 and SOLI23_RS03240 and SOLI23_RS15530 and SOLI23_RS16130) or (SOLI23_RS08435 and SOLI23_RS15520) or (SOLI23_RS09610 and SOLI23_RS14160 and SOLI23_RS15805 and SOLI23_RS10920 and SOLI23_RS16115 and SOLI23_RS03260 and SOLI23_RS01920)

72. L-valine transport in via proton symport
   H+ [extracellular space] + L-Valine [extracellular space] <-> H+ [cytosol] + L-Valine [cytosol]
   Genes: SOLI23_RS02005 and SOLI23_RS04740

73. oligopeptide-transporting ATPase, EC 3.6.3.23, 3.A.1.5.-
   H2O [cytosol] + ATP [cytosol] + Ala-Gln [extracellular space] -> ADP [cytosol] + Phosphate [cytosol] + H+ [cytosol] + Ala-Gln [cytosol]
   Genes: (SOLI23_RS15525 and SOLI23_RS10900 and SOLI23_RS15825 and SOLI23_RS16135 and SOLI23_RS09625 and SOLI23_RS14140 and SOLI23_RS03245) or (SOLI23_RS16125 and SOLI23_RS03255 and SOLI23_RS15815 and SOLI23_RS10910) or (SOLI23_RS10905 and SOLI23_RS15820 and SOLI23_RS14145 and SOLI23_RS03240 and SOLI23_RS15530 and SOLI23_RS16130) or (SOLI23_RS08435 and SOLI23_RS15520) or (SOLI23_RS14160 and SOLI23_RS09610 and SOLI23_RS15805 and SOLI23_RS10920 and SOLI23_RS16115 and SOLI23_RS03260 and SOLI23_RS01920)

74. Uracil permease, EC 2.A.40.-.-
   H+ [extracellular space] + Uracil [extracellular space] <-> H+ [cytosol] + Uracil [cytosol]
   Genes: SOLI23_RS03195

75. Dipeptide transport via ABC system (met-ala), EC 3.A.1.5.-
   H2O [cytosol] + ATP [cytosol] + met-L-ala-L [extracellular space] -> ADP [cytosol] + Phosphate [cytosol] + H+ [cytosol] + met-L-ala-L [cytosol]
   Genes: (SOLI23_RS15525 and SOLI23_RS10900 and SOLI23_RS15825 and SOLI23_RS16135 and SOLI23_RS09625 and SOLI23_RS14140 and SOLI23_RS03245) or (SOLI23_RS16125 and SOLI23_RS03255 and SOLI23_RS15815 and SOLI23_RS10910) or (SOLI23_RS10905 and SOLI23_RS15820 and SOLI23_RS14145 and SOLI23_RS03240 and SOLI23_RS15530 and SOLI23_RS16130) or (SOLI23_RS15520 and SOLI23_RS08435) or (SOLI23_RS14160 and SOLI23_RS09610 and SOLI23_RS15805 and SOLI23_RS10920 and SOLI23_RS16115 and SOLI23_RS03260 and SOLI23_RS01920)

76. Dipeptide transport via ABC system (gly-asn), EC 3.A.1.5.-
   H2O [cytosol] + ATP [cytosol] + gly-asn-L [extracellular space] -> ADP [cytosol] + Phosphate [cytosol] + H+ [cytosol] + gly-asn-L [cytosol]
   Genes: (SOLI23_RS15525 and SOLI23_RS10900 and SOLI23_RS15825 and SOLI23_RS16135 and SOLI23_RS09625 and SOLI23_RS14140 and SOLI23_RS03245) or (SOLI23_RS10910 and SOLI23_RS03255 and SOLI23_RS16125 and SOLI23_RS15815) or (SOLI23_RS10905 and SOLI23_RS15820 and SOLI23_RS14145 and SOLI23_RS03240 and SOLI23_RS15530 and SOLI23_RS16130) or (SOLI23_RS15520 and SOLI23_RS08435) or (SOLI23_RS09610 and SOLI23_RS14160 and SOLI23_RS15805 and SOLI23_RS10920 and SOLI23_RS16115 and SOLI23_RS03260 and SOLI23_RS01920)

77. oligopeptide-transporting ATPase, EC 3.6.3.23, 3.A.1.5.-
   H2O [cytosol] + ATP [cytosol] + Ala-His [extracellular space] -> ADP [cytosol] + Phosphate [cytosol] + H+ [cytosol] + Ala-His [cytosol]
   Genes: (SOLI23_RS15525 and SOLI23_RS10900 and SOLI23_RS15825 and SOLI23_RS16135 and SOLI23_RS09625 and SOLI23_RS14140 and SOLI23_RS03245) or (SOLI23_RS16125 and SOLI23_RS03255 and SOLI23_RS15815 and SOLI23_RS10910) or (SOLI23_RS10905 and SOLI23_RS15820 and SOLI23_RS14145 and SOLI23_RS03240 and SOLI23_RS15530 and SOLI23_RS16130) or (SOLI23_RS15520 and SOLI23_RS08435) or (SOLI23_RS09610 and SOLI23_RS14160 and SOLI23_RS15805 and SOLI23_RS10920 and SOLI23_RS16115 and SOLI23_RS03260 and SOLI23_RS01920)

78. CO2 transporter via diffusion
   CO2 [extracellular space] <-> CO2 [cytosol]

79. chlorideion transport out via diffusion
   Cl- [extracellular space] -> Cl- [cytosol]

80. cobalt transport in/out via permease (no H+)
   Co2+ [extracellular space] -> Co2+ [cytosol]

81. Copper transport via ABC system
   H2O [cytosol] + ATP [cytosol] + Cu2+ [extracellular space] -> ADP [cytosol] + Phosphate [cytosol] + Cu2+ [cytosol] + H+ [cytosol]
   Genes: SOLI23_RS09350 and SOLI23_RS02250 and SOLI23_RS06495 and SOLI23_RS15625

82. Copper-transporting ATPase, EC 3.6.3.-, 3.6.3.4, 3.A.3.-.-
   H2O [cytosol] + ATP [cytosol] + Cu2+ [cytosol] -> ADP [cytosol] + Phosphate [cytosol] + Cu2+ [extracellular space] + H+ [cytosol]
   Genes: SOLI23_RS06495 and SOLI23_RS02250 and SOLI23_RS09350 and SOLI23_RS15625